One subsystem of 997873.77 (emmamglass/PATHGENN), a genome-scale metabolic model of Bacteroides caccae CL03T12C61: 17 reactions and 25 genes.
The model file names no subsystems; reactions are grouped by the subsystem or pathway that their identifiers have in BiGG, VMH, KEGG or MetaCyc, so a group may be only a fragment of its pathway.
Identifiers like bxy:BXY_00570 are KEGG genes, often of other species, which seem to stand in for this genome's matching genes.

1. 2-Dehydro-3-Deoxy-D-Gluconate-6-Phosphate D-Glyceraldehyde-3-Phosphate-Lyase, EC 4.1.2.-, 4.1.2.14
   2-Keto-3-deoxy-6-phosphogluconate <-> Glyceraldehyde3-phosphate + Pyruvate  (cytosol)
   Genes: bxy:BXY_00570

2. 2-Deoxy-D-Ribose-5-Phosphate Acetaldehyde-Lyase (D-Glyceraldehyde-3-Phosphate-Forming), EC 4.1.2.4
   deoxyribose-5-phosphate <-> Acetaldehyde + Glyceraldehyde3-phosphate  (cytosol)
   Genes: bcac:CGC64_03930

3. Transketolase, EC 2.2.1.1
   D-Xylulose5-phosphate + alpha-D-Ribose 5-phosphate <-> Sedoheptulose7-phosphate + Glyceraldehyde3-phosphate  (cytosol)
   Genes: bcac:CGC64_10315

4. D-Fructose 6-phosphate:D-glyceraldehyde-3-phosphate glycolaldehyde transferase, EC 2.2.1.1
   D-Xylulose5-phosphate + D-Erythrose4-phosphate <-> Glyceraldehyde3-phosphate + 6-O-phosphonato-beta-D-fructofuranose  (cytosol)
   Genes: bcac:CGC64_10315

5. Transaldolase, EC 2.2.1.2
   Glyceraldehyde3-phosphate + Sedoheptulose7-phosphate <-> D-fructose-6-phosphate + D-Erythrose4-phosphate  (cytosol)
   Genes: bcac:CGC64_16400

6. D-Glucono-1,5-lactone lactonohydrolase, EC 3.1.1.17
   Gluconolactone + H2O <-> GLCN + H+  (cytosol)
   Genes: boh:AKI39_09220 or psl:Psta_4204

7. Phosphoglucomutase, EC 5.4.2.2, 5.4.2.7
   Ribose 1-phosphate <-> alpha-D-Ribose 5-phosphate  (cytosol)
   Genes: bcac:CGC64_15990 or salx:SALLE_v1c03860

8. Ribokinase, EC 2.7.1.15
   D-Ribose + ATP <-> ADP + H+ + ribose-5-phosphate  (cytosol)
   Genes: efa:EF1922 or bcac:CGC64_02400 or mbj:KQ51_01759 or bhan:CGC63_08845 or bcac:CGC64_02405

9. 5-phosphoribose pyrophosphorylase, EC 2.7.6.1
   ribose-5-phosphate + ATP <-> AMP + H+ + PRPP  (cytosol)
   Genes: btho:Btheta7330_02368

10. 5-phosphoribose isomerase, EC 5.3.1.6
   ribose-5-phosphate <-> D-Ribulose5-phosphate  (cytosol)
   Genes: pcay:FRD00_24375 or bxy:BXY_12760 or bcac:CGC64_10310

11. Phosphogluconate Dehydrogenase (Decarboxylating), EC 1.1.1.351, 1.1.1.44
   6-Phospho-D-gluconate + NADP <-> NADPH + CO2 + D-Ribulose5-phosphate  (cytosol)
   Genes: bcac:CGC64_11320

12. Erythrose-4-Phosphate Epimerase, EC 5.1.3.1
   D-Ribulose5-phosphate <-> D-Xylulose5-phosphate  (cytosol)
   Genes: bcac:CGC64_06485

13. Deoxyribokinase, EC 2.7.1.15
   ADP + H+ + deoxyribose-5-phosphate <-> Thyminose + ATP  (cytosol)
   Genes: efa:EF1922 or bcac:CGC64_02400 or mbj:KQ51_01759 or bhan:CGC63_08845 or bcac:CGC64_02405

14. ATP:(R)-glycerate 2-phosphotransferase, EC 2.7.1.-, 2.7.1.165, 2.7.1.31
   ATP + Glycerate <-> ADP + H+ + 2-Phospho-D-glycerate  (cytosol)
   Genes: caer:CSV91_07250 or btho:Btheta7330_01778

15. 6-phosphoglucose dehydrogenase, EC 1.1.1.49
   NADP + beta-D-Glucose 6-phosphate <-> NADPH + H+ + 6-phospho-D-glucono-1-5-lactone  (cytosol)
   Genes: bcac:CGC64_11325

16. 6-Phosphogluconolactonase, EC 3.1.1.31
   6-phospho-D-glucono-1-5-lactone + H2O <-> H+ + 6-Phospho-D-gluconate  (cytosol)
   Genes: bcac:CGC64_11330 or bcac:CGC64_08330

17. ATP:2-dehydro-3-deoxy-D-gluconate 6-phosphotransferase, EC 2.7.1.45
   ATP + 2-keto-3-deoxygluconate <-> 2-Dehydro-3-deoxy-D-galactonate 6-phosphate + ADP + H+  (cytosol)
   Genes: bcac:CGC64_14560

Subsystem: Pentose phosphate pathway